EMBL GEMs Brachybacterium paraconglomeratum LC44: Purine and Pyrimidine Biosynthesis
Organism: Brachybacterium paraconglomeratum LC44
22 reactions and 22 genes.
The model file names no subsystems; reactions are grouped by the subsystem or pathway that their identifiers have in BiGG, VMH, KEGG or MetaCyc, so a group may be only a fragment of its pathway.

1. Adenylosuccinate synthase, EC 6.3.4.4
   L-Aspartate + GTP + IMP -> N6-(1,2-Dicarboxyethyl)-AMP + GDP + 2 H+ + Phosphate  (cytosol)
   Genes: WP_010551223.1

2. Adenylsuccinate lyase, EC 4.3.2.2
   N6-(1,2-Dicarboxyethyl)-AMP <-> AMP + Fumarate  (cytosol)
   Genes: WP_029360168.1

3. Adenylosuccinate lyase, EC 4.3.2.2
   (S)-2-[5-Amino-1-(5-phospho-D-ribosyl)imidazole-4-carboxamido]succinate <-> 5-Amino-1-(5-Phospho-D-ribosyl)imidazole-4-carboxamide + Fumarate  (cytosol)
   Genes: WP_029360168.1

4. Phosphoribosylaminoimidazolecarboxamide formyltransferase, EC 2.1.2.3
   10-Formyltetrahydrofolate + 5-Amino-1-(5-Phospho-D-ribosyl)imidazole-4-carboxamide <-> 5-Formamido-1-(5-phospho-D-ribosyl)imidazole-4-carboxamide + 5,6,7,8-Tetrahydrofolate  (cytosol)
   Genes: WP_010550360.1

5. IMP cyclohydrolase, EC 3.5.4.10
   H2O + IMP <-> 5-Formamido-1-(5-phospho-D-ribosyl)imidazole-4-carboxamide  (cytosol)
   Genes: WP_010550360.1

6. Phosphoribosylglycinamide formyltransferase, EC 2.1.2.2
   10-Formyltetrahydrofolate + N1-(5-Phospho-D-ribosyl)glycinamide <-> N2-Formyl-N1-(5-phospho-D-ribosyl)glycinamide + H+ + 5,6,7,8-Tetrahydrofolate  (cytosol)
   Genes: WP_010550361.1

7. Phosphoribosylformylglycinamidine synthase, EC 6.3.5.3
   ATP + N2-Formyl-N1-(5-phospho-D-ribosyl)glycinamide + L-Glutamine + H2O -> ADP + 2-(Formamido)-N1-(5-phospho-D-ribosyl)acetamidine + L-Glutamate + H+ + Phosphate  (cytosol)
   Genes: WP_010550288.1 and WP_010550301.1

8. Phosphoribosylaminoimidazole synthase, EC 6.3.3.1
   ATP + 2-(Formamido)-N1-(5-phospho-D-ribosyl)acetamidine -> ADP + 5-amino-1-(5-phospho-D-ribosyl)imidazole + 2 H+ + Phosphate  (cytosol)
   Genes: WP_010551228.1

9. Phosphoribosylaminoimidazole carboxylase, EC 6.3.4.18
   5-amino-1-(5-phospho-D-ribosyl)imidazole + ATP + Bicarbonate -> 5-phosphoribosyl-5-carboxyaminoimidazole + ADP + H+ + Phosphate  (cytosol)
   Genes: WP_010552103.1

10. Phosphoribosylaminoimidazole carboxylase (mutase rxn), EC 5.4.99.18
   5-amino-1-(5-phospho-D-ribosyl)imidazole-4-carboxylate <-> 5-phosphoribosyl-5-carboxyaminoimidazole  (cytosol)
   Genes: WP_010552103.1

11. Aspartate carbamoyltransferase, EC 2.1.3.2
   L-Aspartate + Carbamoyl phosphate -> N-Carbamoyl-L-aspartate + H+ + Phosphate  (cytosol)
   Genes: WP_010550648.1

12. Dihydroorotase, EC 3.5.2.3
   (S)-Dihydroorotate + H2O <-> N-Carbamoyl-L-aspartate + H+  (cytosol)
   Genes: WP_010550649.1

13. CTP synthase (glutamine), EC 6.3.4.2
   ATP + L-Glutamine + H2O + UTP -> ADP + CTP + L-Glutamate + 2 H+ + Phosphate  (cytosol)
   Genes: WP_083840182.1

14. Dihydoorotic acid dehydrogenase (quinone8)
   (S)-Dihydroorotate + Ubiquinone-8 -> Orotate + Ubiquinol-8  (cytosol)
   Genes: WP_010551616.1

15. Orotate phosphoribosyltransferase, EC 2.4.2.10
   Orotidine 5'-phosphate + Diphosphate <-> Orotate + 5-Phospho-alpha-D-ribose 1-diphosphate  (cytosol)
   Genes: WP_029360161.1

16. Glutamine phosphoribosyldiphosphate amidotransferase, EC 2.4.2.14
   L-Glutamine + H2O + 5-Phospho-alpha-D-ribose 1-diphosphate -> L-Glutamate + Diphosphate + 5-Phospho-beta-D-ribosylamine  (cytosol)
   Genes: WP_010550151.1 or WP_010551227.1

17. Phosphoribosylglycinamide synthase, EC 6.3.4.13
   ATP + Glycine + 5-Phospho-beta-D-ribosylamine <-> ADP + N1-(5-Phospho-D-ribosyl)glycinamide + H+ + Phosphate  (cytosol)
   Genes: WP_029360371.1

18. Dihydroorotic acid (menaquinone-8)
   (S)-Dihydroorotate + Menaquinone 8 -> Menaquinol 8 + Orotate  (cytosol)
   Genes: WP_010551616.1

19. IMP dehydrogenase, EC 1.1.1.205
   H2O + IMP + NAD+ -> H+ + NADH + Xanthosine 5'-phosphate  (cytosol)
   Genes: WP_029360630.1 or (WP_010551197.1 and WP_010551252.1 and WP_029360630.1)

20. GMP synthase, EC 6.3.5.2
   ATP + L-Glutamine + H2O + Xanthosine 5'-phosphate -> AMP + L-Glutamate + GMP + 2 H+ + Diphosphate  (cytosol)
   Genes: WP_010551209.1

21. Orotidine-5'-phosphate decarboxylase, EC 4.1.1.23
   H+ + Orotidine 5'-phosphate -> CO2 + UMP  (cytosol)
   Genes: WP_010550653.1

22. Phosphoribosylaminoimidazolesuccinocarboxamide synthase, EC 6.3.2.6
   5-amino-1-(5-phospho-D-ribosyl)imidazole-4-carboxylate + L-Aspartate + ATP -> (S)-2-[5-Amino-1-(5-phospho-D-ribosyl)imidazole-4-carboxamido]succinate + ADP + H+ + Phosphate  (cytosol)
   Genes: WP_010550281.1

Genes: WP_029360168.1, WP_010551223.1, WP_010550360.1, WP_010552103.1, WP_010550648.1, WP_083840182.1, WP_010551616.1, WP_010550649.1, WP_010550361.1, WP_010550151.1, WP_010551227.1, WP_010551209.1, WP_029360630.1, WP_010551197.1, WP_010551252.1, WP_010550653.1, WP_029360161.1, WP_029360371.1, WP_010551228.1, WP_010550281.1, WP_010550288.1, WP_010550301.1